Galactolipids metabolism in an organism or community that the file does not name
Subsystem of iAM957_Single-cell_model (extrevaro/CYANICA), a genome-scale metabolic model of an organism or community that the file does not name. It holds 12 reactions and 1 gene.

- UDPgalactose + 1,2-Diacyl-sn-glycerol (dihexadecanoyl, n-C16:0) -> H+ + UDP + 1,2-Diacyl-3-beta-D-galactosyl-sn-glycerol (n-C16) in the cytosol. UDPgalactose:1,2-diacylglycerol 3-beta-D-galactosyltransferase (n-C16:0), encoded by Av_0727.
- UDPgalactose + 1,2-Diacyl-3-beta-D-galactosyl-sn-glycerol (n-C16) -> UDP + Digalactosyl-diacylglycerol(n-C16) in the cytosol. digalactosyldiacylglycerol synthase (n-C16:0), encoded by Av_0727.
- UDPgalactose + 1,2-Diacyl-sn-glycerol (dihexadec-9-enoyl, n-C16:1) -> H+ + UDP + 1,2-Diacyl-3-beta-D-galactosyl-sn-glycerol (n-C16:1) in the cytosol. UDPgalactose:1,2-diacylglycerol 3-beta-D-galactosyltransferase (n-C16:1), encoded by Av_0727.
- UDPgalactose + 1,2-Diacyl-3-beta-D-galactosyl-sn-glycerol (n-C16:1) -> UDP + Digalactosyl-diacylglycerol(n-C16:1) in the cytosol. digalactosyldiacylglycerol synthase (n-C16:1), encoded by Av_0727.
- UDPgalactose + 1,2-Diacyl-sn-glycerol (dioctadecanoyl, n-C18:0) -> H+ + UDP + 1,2-Diacyl-3-beta-D-galactosyl-sn-glycerol (n-C18:0) in the cytosol. UDPgalactose:1,2-diacylglycerol 3-beta-D-galactosyltransferase (n-C18:0), encoded by Av_0727.
- UDPgalactose + 1,2-Diacyl-3-beta-D-galactosyl-sn-glycerol (n-C18:0) -> UDP + Digalactosyl-diacylglycerol(n-C18:0) in the cytosol. digalactosyldiacylglycerol synthase (n-C18:0), encoded by Av_0727.
- UDPgalactose + 1,2-Diacyl-sn-glycerol (dioctadec-11-enoyl, n-C18:1) -> H+ + UDP + 1,2-Diacyl-3-beta-D-galactosyl-sn-glycerol (n-C18:1) in the cytosol. UDPgalactose:1,2-diacylglycerol 3-beta-D-galactosyltransferase (n-C18:1), encoded by Av_0727.
- UDPgalactose + 1,2-Diacyl-3-beta-D-galactosyl-sn-glycerol (n-C18:1) -> UDP + Digalactosyl-diacylglycerol(n-C18:1) in the cytosol. digalactosyldiacylglycerol synthase (n-C18:1), encoded by Av_0727.
- UDPgalactose + 1,2-Diacyl-sn-glycerol (dioctadec-9-12-dienoyl, n-C18:2) -> H+ + UDP + 1,2-Diacyl-3-beta-D-galactosyl-sn-glycerol (n-C18:2) in the cytosol. UDPgalactose:1,2-diacylglycerol 3-beta-D-galactosyltransferase (n-C18:2), encoded by Av_0727.
- UDPgalactose + 1,2-Diacyl-3-beta-D-galactosyl-sn-glycerol (n-C18:2) -> UDP + Digalactosyl-diacylglycerol(n-C18:2) in the cytosol. digalactosyldiacylglycerol synthase (n-C18:2), encoded by Av_0727.
- UDPgalactose + 1,2-Diacyl-sn-glycerol (dioctadec-9-12-15-trienoyl, n-C18:3) -> H+ + UDP + 1,2-Diacyl-3-beta-D-galactosyl-sn-glycerol (n-C18:3) in the cytosol. UDPgalactose:1,2-diacylglycerol 3-beta-D-galactosyltransferase (n-C18:3), encoded by Av_0727.
- UDPgalactose + 1,2-Diacyl-3-beta-D-galactosyl-sn-glycerol (n-C18:3) -> UDP + Digalactosyl-diacylglycerol(n-C18:3) in the cytosol. digalactosyldiacylglycerol synthase (n-C18:3), encoded by Av_0727.